Transporters pathway in an organism or community that the file does not name
Subsystem of model_spneumoniaeR6 (BioSystemsUM/biomeneco), a genome-scale metabolic model of an organism or community that the file does not name. It holds 75 reactions and 81 genes.

- H+ [outacellular] + Spermidine [inlasmic] ⇌ H+ [inlasmic] + Spermidine [outacellular]. 1.0Spermidine(CYTOP)+1.0H+(EXTR)<=>1.0Spermidine(EXTR)+1.0H+(CYTOP), encoded by pmrA [spr0875].
- L-Valine [outacellular] + H+ [outacellular] → L-Valine [inlasmic] + H+ [inlasmic]. 1.0L-Valine(EXTR)+1.0H+(EXTR)=>1.0L-Valine(CYTOP)+1.0H+(CYTOP), encoded by spr0551.
- Uracil [outacellular] + H+ [outacellular] → Uracil [inlasmic] + H+ [inlasmic]. 1.0Uracil(EXTR)+1.0H+(EXTR)=>1.0Uracil(CYTOP)+1.0H+(CYTOP), encoded by spr1165 or spr1663.
- H2O [inlasmic] + Raffinose [outacellular] + ATP [inlasmic] → Orthophosphate [inlasmic] + ADP [inlasmic] + Raffinose [inlasmic]. 1.0Raffinose(EXTR)+1.0ATP(CYTOP)+1.0H2O(CYTOP)=>1.0Raffinose(CYTOP)+1.0Orthophosphate(CYTOP)+1.0ADP(CYTOP), encoded by spr1526 or spr1710 or spr1920 or spr0081 or spr1533 or spr1618 or spr1532 or spr1619 or spr1711 or spr0082 or spr1919 or ABC-MSP [spr1525].
- L-Asparagine [outacellular] → L-Asparagine [inlasmic]. L-Asparagine(EXTR)=>L-Asparagine(CYTO), no gene assigned.
- Sulfate [inlasmic] ⇌ Sulfate [outacellular]. 1.0Sulfate(CYTOP)<=>1.0Sulfate(EXTR), encoded by spr0034.
- Ethanol [outacellular] ⇌ Ethanol [inlasmic]. Ethanol(EXTR)<=>Ethanol(CYTO), no gene assigned.
- L-Aspartate [outacellular] → L-Aspartate [inlasmic]. L-Aspartate(EXTR)=>L-Aspartate(CYTO), no gene assigned.
- H+ [outacellular] + L-Cysteine [inlasmic] ⇌ H+ [inlasmic] + L-Cysteine [outacellular]. 1.0L-Cysteine(CYTOP)+1.0H+(EXTR)<=>1.0L-Cysteine(EXTR)+1.0H+(CYTOP), encoded by pmrA [spr0875].
- Biotin [outacellular] → Biotin [inlasmic]. 1.0Biotin(EXTR)=>1.0Biotin(CYTOP), encoded by bioY [spr0691].
- H+ [outacellular] + Xanthine [outacellular] → H+ [inlasmic] + Xanthine [inlasmic]. 1.0Xanthine(EXTR)+1.0H+(EXTR)=>1.0Xanthine(CYTOP)+1.0H+(CYTOP), encoded by spr1663.
- Oxygen [outacellular] → Oxygen [inlasmic]. O2(EXTR)=>O2(CYTO), no gene assigned.
- L-Leucine [outacellular] + H+ [outacellular] → H+ [inlasmic] + L-Leucine [inlasmic]. 1.0L-Leucine(EXTR)+1.0H+(EXTR)=>1.0L-Leucine(CYTOP)+1.0H+(CYTOP), encoded by spr0551.
- L-Arginine [outacellular] → L-Arginine [inlasmic]. 1.0L-Arginine(EXTR)=>1.0L-Arginine(CYTOP), encoded by spr1959.
- L-Isoleucine [outacellular] + H+ [outacellular] → H+ [inlasmic] + L-Isoleucine [inlasmic]. 1.0L-Isoleucine(EXTR)+1.0H+(EXTR)=>1.0L-Isoleucine(CYTOP)+1.0H+(CYTOP), encoded by spr0551.
- H+ [outacellular] + FMN [outacellular] → H+ [inlasmic] + FMN [inlasmic]. 1.0FMN(EXTR)+1.0H+(EXTR)=>1.0FMN(CYTOP)+1.0H+(CYTOP), encoded by spr0433 or spr1112.
- H+ [inlasmic] + L-Threonine [outacellular] → L-Threonine [inlasmic] + H+ [outacellular]. 1.0L-Threonine(EXTR)+1.0H+(CYTOP)=>1.0L-Threonine(CYTOP)+1.0H+(EXTR), encoded by spr1576.
- Phosphoenolpyruvate [inlasmic] + Sucrose [outacellular] → Pyruvate [inlasmic] + Sucrose 6-phosphate [inlasmic]. 1.0Sucrose(EXTR)+1.0Phosphoenolpyruvate(CYTOP)=>1.0Sucrose6-phosphate(CYTOP)+1.0Pyruvate(CYTOP), encoded by PTS-EII [spr0505] or scrA [spr1566] or treP [spr1699].
- Hypoxanthine [outacellular] + H+ [outacellular] → H+ [inlasmic] + Hypoxanthine [inlasmic]. 1.0Hypoxanthine(EXTR)+1.0H+(EXTR)=>1.0Hypoxanthine(CYTOP)+1.0H+(CYTOP), encoded by spr0264.
- H2O [inlasmic] + ATP [inlasmic] + Adenosine [outacellular] → Adenosine [inlasmic] + Orthophosphate [inlasmic] + ADP [inlasmic]. 1.0ATP(CYTOP)+1.0H2O(CYTOP)+1.0Adenosine(EXTR)=>1.0Orthophosphate(CYTOP)+1.0ADP(CYTOP)+1.0Adenosine(CYTOP), encoded by spr0750 or ABC-MSP [spr0749] or spr0661 or spr0660.
- H2O [inlasmic] + ATP [inlasmic] + Stachyose [outacellular] → Stachyose [inlasmic] + Orthophosphate [inlasmic] + ADP [inlasmic]. 1.0Stachyose(EXTR)+1.0ATP(CYTOP)+1.0H2O(CYTOP)=>1.0Stachyose(CYTOP)+1.0Orthophosphate(CYTOP)+1.0ADP(CYTOP), encoded by spr0082 or spr1710 or spr1526 or spr0081 or spr1532 or spr1919 or ABC-MSP [spr1525] or spr1619 or spr1618 or spr1920 or spr1711 or spr1533.
- alpha-D-Glucose [outacellular] + Phosphoenolpyruvate [inlasmic] → Pyruvate [inlasmic] + alpha-D-Glucose 6-phosphate [inlasmic]. 1.0Phosphoenolpyruvate(CYTOP)+1.0alpha-D-Glucose(EXTR)=>1.0alpha-D-Glucose6-phosphate(CYTOP)+1.0Pyruvate(CYTOP), encoded by PTS-EIIC [spr0061] or manN [spr0259] or PTS-EII [spr1968] or PTS-EII [spr0295] or PTS-EII [spr1967] or PTS-EIID [spr0062] or PTS-EII [spr0294] or manM [spr0260].
- H2O [inlasmic] + ATP [inlasmic] + Inosine [outacellular] → Orthophosphate [inlasmic] + ADP [inlasmic] + Inosine [inlasmic]. 1.0ATP(CYTOP)+1.0H2O(CYTOP)+1.0Inosine(EXTR)=>1.0Orthophosphate(CYTOP)+1.0ADP(CYTOP)+1.0Inosine(CYTOP), encoded by ABC-MSP [spr0749] or spr0661 or spr0750 or spr0660.
- Riboflavin [outacellular] + H+ [outacellular] → H+ [inlasmic] + Riboflavin [inlasmic]. 1.0Riboflavin(EXTR)+1.0H+(EXTR)=>1.0Riboflavin(CYTOP)+1.0H+(CYTOP), encoded by spr0433 or spr1112.
- H2O [inlasmic] + Xanthosine [outacellular] + ATP [inlasmic] → Xanthosine [inlasmic] + Orthophosphate [inlasmic] + ADP [inlasmic]. 1.0ATP(CYTOP)+1.0H2O(CYTOP)+1.0Xanthosine(EXTR)=>1.0Orthophosphate(CYTOP)+1.0ADP(CYTOP)+1.0Xanthosine(CYTOP), encoded by spr0750 or spr0660 or ABC-MSP [spr0749] or spr0661.
- Mannitol [outacellular] + Phosphoenolpyruvate [inlasmic] → Pyruvate [inlasmic] + D-Mannitol 1-phosphate [inlasmic]. 1.0Mannitol(EXTR)+1.0Phosphoenolpyruvate(CYTOP)=>1.0D-Mannitol1-phosphate(CYTOP)+1.0Pyruvate(CYTOP), encoded by mtlA [spr0356].
- L-Alanine [outacellular] → L-Alanine [inlasmic]. 1.0L-Alanine(EXTR)=>1.0L-Alanine(CYTOP), encoded by dltB [spr1981].
- H2O [inlasmic] + Choline [outacellular] + ATP [inlasmic] → Choline [inlasmic] + Orthophosphate [inlasmic] + ADP [inlasmic]. 1.0Choline(EXTR)+1.0ATP(CYTOP)+1.0H2O(CYTOP)=>1.0Choline(CYTOP)+1.0Orthophosphate(CYTOP)+1.0ADP(CYTOP), encoded by spr0150 or spr1677 or spr0624 or ABC-N_P [spr1290] or spr2004.
- H2O [inlasmic] + L-Tryptophan [outacellular] + ATP [inlasmic] → L-Tryptophan [inlasmic] + Orthophosphate [inlasmic] + ADP [inlasmic]. 1.0ATP(CYTOP)+1.0H2O(CYTOP)+1.0L-Tryptophan(EXTR)=>1.0Orthophosphate(CYTOP)+1.0ADP(CYTOP)+1.0L-Tryptophan(CYTOP), encoded by spr0975 or ABC-MSP [spr0976].
- Glycerol [outacellular] ⇌ Glycerol [inlasmic]. 1.0Glycerol(EXTR)<=>1.0Glycerol(CYTOP), encoded by spr1344 or spr1597.
- Fe2+ [inlasmic] ⇌ Fe2+ [outacellular]. 1.0Fe2+(CYTOP)<=>1.0Fe2+(EXTR), encoded by spr0814.
- Pyridoxal [inlasmic] + H+ [outacellular] ⇌ H+ [inlasmic] + Pyridoxal [outacellular]. 1.0Pyridoxal(CYTOP)+1.0H+(EXTR)<=>1.0Pyridoxal(EXTR)+1.0H+(CYTOP), encoded by pmrA [spr0875].
- H2O [inlasmic] + ATP [inlasmic] + L-Arginine [outacellular] → L-Arginine [inlasmic] + Orthophosphate [inlasmic] + ADP [inlasmic]. 1.0L-Arginine(EXTR)+1.0ATP(CYTOP)+1.0H2O(CYTOP)=>1.0L-Arginine(CYTOP)+1.0Orthophosphate(CYTOP)+1.0ADP(CYTOP), encoded by spr0623 or spr0150 or spr1355 or glnP [spr1120] or spr0727 or spr0624 or spr0532 or spr0409 or spr1315 or spr0533.
- H+ [outacellular] + L-Serine [inlasmic] ⇌ H+ [inlasmic] + L-Serine [outacellular]. 1.0L-Serine(CYTOP)+1.0H+(EXTR)<=>1.0L-Serine(EXTR)+1.0H+(CYTOP), encoded by spr1576.
- Guanosine [outacellular] + H+ [outacellular] → H+ [inlasmic] + Guanosine [inlasmic]. 1.0Guanosine(EXTR)+1.0H+(EXTR)=>1.0Guanosine(CYTOP)+1.0H+(CYTOP), encoded by spr0264.
- H2O [inlasmic] + L-Cystathionine [outacellular] + ATP [inlasmic] → L-Cystathionine [inlasmic] + Orthophosphate [inlasmic] + ADP [inlasmic]. 1.0L-Cystathionine(EXTR)+1.0ATP(CYTOP)+1.0H2O(CYTOP)=>1.0L-Cystathionine(CYTOP)+1.0Orthophosphate(CYTOP)+1.0ADP(CYTOP), encoded by spr0623 or spr1315 or spr0624 or spr0532 or spr0727 or spr0409 or spr1355 or spr0533.
- H2O [inlasmic] + ATP [inlasmic] + L-Glutamate [outacellular] → Orthophosphate [inlasmic] + ADP [inlasmic] + L-Glutamate [inlasmic]. 1.0ATP(CYTOP)+1.0H2O(CYTOP)+1.0L-Glutamate(EXTR)=>1.0Orthophosphate(CYTOP)+1.0ADP(CYTOP)+1.0L-Glutamate(CYTOP), encoded by spr0533.
- H2O [inlasmic] + ATP [inlasmic] + Biotin [outacellular] → Orthophosphate [inlasmic] + ADP [inlasmic] + Biotin [inlasmic]. 1.0ATP(CYTOP)+1.0H2O(CYTOP)+1.0Biotin(EXTR)=>1.0Orthophosphate(CYTOP)+1.0ADP(CYTOP)+1.0Biotin(CYTOP), encoded by bioY [spr0691] or spr2024 or spr1887 or spr0431.
- H2O [inlasmic] + ATP [inlasmic] + L-Methionine [outacellular] → Orthophosphate [inlasmic] + ADP [inlasmic] + L-Methionine [inlasmic]. 1.0L-Methionine(EXTR)+1.0ATP(CYTOP)+1.0H2O(CYTOP)=>1.0L-Methionine(CYTOP)+1.0Orthophosphate(CYTOP)+1.0ADP(CYTOP), encoded by spr0150 or spr0431 or spr1897 or spr2024 or spr2004 or spr1244 or spr0429.
- Formate [outacellular] ⇌ Formate [inlasmic]. 1.0Formate(EXTR)<=>1.0Formate(CYTOP), encoded by spr1097.
- H2O [inlasmic] + ATP [inlasmic] + Putrescine [outacellular] → Orthophosphate [inlasmic] + Putrescine [inlasmic] + ADP [inlasmic]. 1.0ATP(CYTOP)+1.0H2O(CYTOP)+1.0Putrescine(EXTR)=>1.0Orthophosphate(CYTOP)+1.0ADP(CYTOP)+1.0Putrescine(CYTOP), encoded by spr1243.
- Phosphoenolpyruvate [inlasmic] + Lactose [outacellular] → Pyruvate [inlasmic] + Lactose 6-phosphate [inlasmic]. 1.0Phosphoenolpyruvate(CYTOP)+1.0Lactose(EXTR)=>1.0Lactose6-phosphate(CYTOP)+1.0Pyruvate(CYTOP), encoded by lacE [spr1070] or PTS-EII [spr0425] or celD [spr0282] or PTS-EIIC [spr0231] or ptcC [spr1834] or PTS-EII [spr0421].
- H2O [inlasmic] + L-Histidine [outacellular] + ATP [inlasmic] → L-Histidine [inlasmic] + Orthophosphate [inlasmic] + ADP [inlasmic]. 1.0L-Histidine(EXTR)+1.0ATP(CYTOP)+1.0H2O(CYTOP)=>1.0L-Histidine(CYTOP)+1.0Orthophosphate(CYTOP)+1.0ADP(CYTOP), encoded by glnP [spr1120].
- D-Mannose [outacellular] + Phosphoenolpyruvate [inlasmic] → D-Mannose 6-phosphate [inlasmic] + Pyruvate [inlasmic]. 1.0Phosphoenolpyruvate(CYTOP)+1.0D-Mannose(EXTR)=>1.0D-Mannose6-phosphate(CYTOP)+1.0Pyruvate(CYTOP), encoded by manN [spr0259] or fruA [spr0780] or PTS-EII [spr0295] or PTS-EII [spr0294] or manM [spr0260] or PTS-EII [spr1968] or PTS-EII [spr1967] or PTS-EIID [spr0062] or PTS-EIIC [spr0061].
- Hydrogen peroxide [inlasmic] ⇌ Hydrogen peroxide [outacellular]. Hydrogenperoxide(CYTO)<=>Hydrogenperoxide(EXTR), no gene assigned.
- Glycolaldehyde [inlasmic] → Glycolaldehyde [outacellular]. Glycolaldehyde(CYTO)=>Glycolaldehyde(EXTR), no gene assigned.
- Succinate [outacellular] ⇌ Succinate [inlasmic]. 1.0Succinate(EXTR)<=>1.0Succinate(CYTOP), encoded by spr1959.
- Thiamine [outacellular] ⇌ Thiamine [inlasmic]. 1.0Thiamine(EXTR)<=>1.0Thiamine(CYTOP), encoded by spr1112.
- CO2 [outacellular] ⇌ CO2 [inlasmic]. CO2(EXTR)<=>CO2(CYTO), no gene assigned.
- Folate [outacellular] → Folate [inlasmic]. Folate(EXTR)=>Folate(CYTO), no gene assigned.
- Fumarate [outacellular] ⇌ Fumarate [inlasmic]. 1.0Fumarate(EXTR)<=>1.0Fumarate(CYTOP), encoded by spr1959.
- Guanine [outacellular] → Guanine [inlasmic]. Guanine(EXTR)=>Guanine(CYTO), no gene assigned.
- Adenine [outacellular] → Adenine [inlasmic]. Adenine(EXTR)=>Adenine(CYTO), no gene assigned.
- L-Proline [outacellular] → L-Proline [inlasmic]. 1.0L-Proline(EXTR)=>1.0L-Proline(CYTOP), encoded by spr1597.
- NH3 [outacellular] ⇌ NH3 [inlasmic]. NH3(EXTR)<=>NH3(CYTO), no gene assigned.
- H2O [inlasmic] ⇌ H2O [outacellular]. 1.0H2O(CYTOP)<=>1.0H2O(EXTR), encoded by spr1604 or spr0770 or glpF [spr1988] or spr1242 or spr1344 or spr0877 or spr0586 or spr0128 or spr0255 or spr0983 or spr1735 or spr0296 or spr1501.
- H2O [inlasmic] + L-Lysine [outacellular] + ATP [inlasmic] → L-Lysine [inlasmic] + Orthophosphate [inlasmic] + ADP [inlasmic]. 1.0L-Lysine(EXTR)+1.0ATP(CYTOP)+1.0H2O(CYTOP)=>1.0L-Lysine(CYTOP)+1.0Orthophosphate(CYTOP)+1.0ADP(CYTOP), encoded by spr0623 or spr0532 or glnP [spr1120] or spr0727 or spr1355 or spr0533 or spr0409.
- ATP [inlasmic] + D-Galactose [outacellular] → alpha-D-Galactose 1-phosphate [inlasmic] + ADP [inlasmic]. 1.0ATP(CYTOP)+1.0H2O(CYTOP)+1.0D-Galactose(EXTR)=>1.0Orthophosphate(CYTOP)+1.0ADP(CYTOP)+1.0D-Galactose(CYTOP), no gene assigned.
- Phosphoenolpyruvate [inlasmic] + N-Acetyl-D-glucosamine [outacellular] → Pyruvate [inlasmic] + N-Acetyl-D-glucosamine 6-phosphate [inlasmic]. 1.0N-Acetyl-D-glucosamine(EXTR)+1.0Phosphoenolpyruvate(CYTOP)=>1.0N-Acetyl-D-glucosamine6-phosphate(CYTOP)+1.0Pyruvate(CYTOP), encoded by ptsG [spr0668] or PTS-EII [spr1967] or PTS-EII [spr0294] or PTS-EII [spr1968] or manM [spr0260] or PTS-EII [spr0505] or PTS-EIID [spr0062] or scrA [spr1566] or treP [spr1699] or PTS-EII [spr0295] or manN [spr0259] or PTS-EII [spr1528] or PTS-EIIC [spr0061].
- H2O [inlasmic] + ATP [inlasmic] + Guanosine [outacellular] → Orthophosphate [inlasmic] + ADP [inlasmic] + Guanosine [inlasmic]. 1.0ATP(CYTOP)+1.0H2O(CYTOP)+1.0Guanosine(EXTR)=>1.0Orthophosphate(CYTOP)+1.0ADP(CYTOP)+1.0Guanosine(CYTOP), encoded by ABC-MSP [spr0749] or spr0661 or spr0750 or spr0660.
- H+ [outacellular] + Nicotinamide [outacellular] ⇌ H+ [inlasmic] + Nicotinamide [inlasmic]. 1.0Nicotinamide(EXTR)+1.0H+(EXTR)<=>1.0Nicotinamide(CYTOP)+1.0H+(CYTOP), encoded by pmrA [spr0875] or spr0090.
- H2O [inlasmic] + ATP [inlasmic] + L-Glutamine [outacellular] → L-Glutamine [inlasmic] + Orthophosphate [inlasmic] + ADP [inlasmic]. 1.0L-Glutamine(EXTR)+1.0ATP(CYTOP)+1.0H2O(CYTOP)=>1.0L-Glutamine(CYTOP)+1.0Orthophosphate(CYTOP)+1.0ADP(CYTOP), no gene assigned.
- H+ [outacellular] + Spermine [inlasmic] → H+ [inlasmic] + Spermine [outacellular]. 1.0Spermine(CYTOP)+1.0H+(EXTR)<=>1.0Spermine(EXTR)+1.0H+(CYTOP), encoded by pmrA [spr0875]. Closed in the default model.
- Phosphoenolpyruvate [inlasmic] + D-Galactose [outacellular] → Pyruvate [inlasmic] + D-Galactose 6-phosphate [inlasmic]. 1.0D-Galactose(EXTR)+1.0Phosphoenolpyruvate(CYTOP)=>1.0D-Galactose6-phosphate(CYTOP)+1.0Pyruvate(CYTOP), encoded by PTS-EIID [spr0062] or PTS-EII [spr0294] or PTS-EIIC [spr0061] or PTS-EII [spr1968] or PTS-EII [spr1967] or manM [spr0260] or PTS-EII [spr0295] or manN [spr0259].
- H+ [outacellular] ⇌ H+ [inlasmic]. H+(EXTR)<=>H+(CYTO), no gene assigned.
- Acetate [outacellular] ⇌ Acetate [inlasmic]. Acetate(EXTR)<=>Acetate(CYTO), no gene assigned.
- (S)-Lactate [outacellular] ⇌ (S)-Lactate [inlasmic]. Lactate(EXTR)<=>Lactate(CYTO), no gene assigned.
- Pantothenate [outacellular] → Pantothenate [inlasmic]. Pantothenate(EXTR)=>Pantothenate(CYTO), no gene assigned.
- Nicotinate [outacellular] → Nicotinate [inlasmic]. Nicotinate(EXTR)=>Nicotinate(CYTO), no gene assigned.
- Pyruvate [outacellular] → Pyruvate [inlasmic]. Pyruvate(EXTR)=>Pyruvate(CYTOP), no gene assigned.
- L-Tyrosine [outacellular] → L-Tyrosine [inlasmic]. L-Tyrosine(EXTR)=>L-Tyrosine(CYTO), no gene assigned.
- L-Phenylalanine [outacellular] → L-Phenylalanine [inlasmic]. 1.0L-Phenylalanine(EXTR)=>1.0L-Phenylalanine(CYTOP), encoded by dltB [spr1981].
- Glycine [outacellular] + Sodium cation [outacellular] → Sodium cation [inlasmic] + Glycine [inlasmic]. 1.0Sodiumcation(EXTR)+1.0Glycine(EXTR)=>1.0Sodiumcation(CYTOP)+1.0Glycine(CYTOP), encoded by spr0369.
- Sodium cation [inlasmic] + H+ [outacellular] ⇌ H+ [inlasmic] + Sodium cation [outacellular]. 1.0Sodiumcation(CYTOP)+1.0H+(EXTR)<=>1.0Sodiumcation(EXTR)+1.0H+(CYTOP), encoded by spr0573.
- Orthophosphate [outacellular] + 3 Sodium cation [outacellular] ⇌ 3 Sodium cation [inlasmic] + Orthophosphate [inlasmic]. 3.0Sodiumcation(EXTR)+1.0Orthophosphate(EXTR)<=>3.0Sodiumcation(CYTOP)+1.0Orthophosphate(CYTOP), encoded by spr0439.